One subsystem of sma_target_model_sco (kaist-sbml/gem), a genome-scale metabolic model of an organism or community that the file does not name: 7 reactions and 22 genes.

reaction | equation | compartment | EC | gene rule | PMID
rxn07679 | trans-2-Enoyl-OPC8-CoA + H2O <=> 3-Hydroxy-OPC8-CoA | cytoplasm | - | SAP1_RS07250 or SAP1_RS12150 or SAP1_RS37175 or SAP1_RS06730 or SAP1_RS32015 or SAP1_RS04095 | -
rxn07678 | trans-2-Enoyl-OPC8-CoA + FADH2 <=> FAD + OPC8-CoA | cytoplasm | - | SAP1_RS19200 | -
rxn07682 | trans-2-Enoyl-OPC6-CoA + FADH2 <=> OPC6-CoA + FAD | cytoplasm | - | SAP1_RS19200 | -
rxn07649 | phosphatidylcholine + H2O <=> 1-Acyl-sn-glycero-3-phosphocholine + alpha-linolenate | cytoplasm | - | SAP1_RS29895 or SAP1_RS05900 or SAP1_RS17315 or SAP1_RS36460 or SAP1_RS11110 or SAP1_RS35725 or SAP1_RS20135 or SAP1_RS10390 or SAP1_RS37660 or SAP1_RS32870 or SAP1_RS10980 or SAP1_RS08710 or SAP1_RS18205 or SAP1_RS33890 or SAP1_RS26820 | -
rxn07683 | H2O + trans-2-Enoyl-OPC6-CoA <=> 3-Hydroxy-OPC6-CoA | cytoplasm | - | SAP1_RS07250 or SAP1_RS12150 or SAP1_RS37175 or SAP1_RS06730 or SAP1_RS32015 or SAP1_RS04095 | -
rxn07686 | trans-2-Enoyl-OPC4-CoA + FADH2 <=> FAD + OPC4-CoA | cytoplasm | - | SAP1_RS19200 | -
rxn07687 | H2O + trans-2-Enoyl-OPC4-CoA <=> 3-Hydroxy-OPC4-CoA | cytoplasm | - | SAP1_RS07250 or SAP1_RS12150 or SAP1_RS37175 or SAP1_RS06730 or SAP1_RS32015 or SAP1_RS04095 | -

Genes: SAP1_RS07250, SAP1_RS12150, SAP1_RS37175, SAP1_RS06730, SAP1_RS32015, SAP1_RS04095, SAP1_RS19200, SAP1_RS29895, SAP1_RS05900, SAP1_RS17315, SAP1_RS36460, SAP1_RS11110, SAP1_RS35725, SAP1_RS20135, SAP1_RS10390, SAP1_RS37660, SAP1_RS32870, SAP1_RS10980, SAP1_RS08710, SAP1_RS18205, SAP1_RS33890, SAP1_RS26820

Subsystem: alpha-Linolenic acid metabolism